A KEGG organism pathway
Organism: Haemophilus influenzae KR494 (serotype f) (Prokaryotes > Bacteria > other Gammaproteobacteria > Haemophilus)
Derived from the reference map by orthology, which does not show that the pathway is active here.

Reaction sequence 1
Step 1: D-Galactose <=> alpha-D-Galactose (R10619, EC 5.1.3.3). Catalysed by aldose 1-epimerase: galM (HifGL_000493).
Step 2: alpha-D-Galactose => alpha-D-Galactose 1-phosphate. ATP + alpha-D-Galactose <=> ADP + alpha-D-Galactose 1-phosphate (R01092, EC 2.7.1.6). Catalysed by galactokinase: galK (HifGL_000494).
Step 3: alpha-D-Galactose 1-phosphate + UDP-glucose <=> UDP-alpha-D-galactose + D-Glucose 1-phosphate. UDP-glucose + alpha-D-Galactose 1-phosphate <=> D-Glucose 1-phosphate + UDP-alpha-D-galactose (R00955, EC 2.7.7.12). Catalysed by UDPglucose--hexose-1-phosphate uridylyltransferase: galT (HifGL_000495).
Step 4: UDP-alpha-D-galactose <=> UDP-glucose. UDP-glucose <=> UDP-alpha-D-galactose (R00291, EC 5.1.3.2). Catalysed by UDP-glucose 4-epimerase: galE (HifGL_000093).

Further reactions
D-Tagatose 6-phosphate <=> D-Tagatose 1,6-bisphosphate. D-Tagatose 6-phosphate + ATP <=> D-Tagatose 1,6-bisphosphate + ADP (R03236, EC 2.7.1.11). Catalysed by 6-phosphofructokinase 1: pfkA (HifGL_000609).
D-Tagatose 6-phosphate <=> D-Tagatose 1,6-bisphosphate. CTP + D-Tagatose 6-phosphate <=> CDP + D-Tagatose 1,6-bisphosphate (R03237, EC 2.7.1.11). Catalysed by 6-phosphofructokinase 1: pfkA.
D-Tagatose 6-phosphate <=> D-Tagatose 1,6-bisphosphate. UTP + D-Tagatose 6-phosphate <=> UDP + D-Tagatose 1,6-bisphosphate (R03238, EC 2.7.1.11). Catalysed by 6-phosphofructokinase 1: pfkA.
D-Tagatose 6-phosphate <=> D-Tagatose 1,6-bisphosphate. ITP + D-Tagatose 6-phosphate <=> IDP + D-Tagatose 1,6-bisphosphate (R03239, EC 2.7.1.11). Catalysed by 6-phosphofructokinase 1: pfkA.
Sucrose => D-Glucose + D-Fructose. Sucrose + H2O <=> D-Fructose + D-Glucose (R00801, EC 3.2.1.20). Catalysed by alpha-glucosidase: HifGL_001553.
D-Glucose 1-phosphate <=> UDP-glucose. UTP + D-Glucose 1-phosphate <=> Diphosphate + UDP-glucose (R00289, EC 2.7.7.9). Catalysed by UTP--glucose-1-phosphate uridylyltransferase: galU (HifGL_000487).

Name of this pathway: Galactose metabolism - Haemophilus influenzae KR494 (serotype f)
KEGG pathway hik00052
Class: Metabolism > Carbohydrate metabolism

Modules complete in this genome
Galactose degradation, Leloir pathway, galactose => alpha-D-glucose-1P (M00632)
UDP-Gal biosynthesis, Gal => UDP-Gal (M00554)
